Reactions with no subsystem in Enterococcus casseliflavus EC30
Subsystem of AGORA2 Enterococcus casseliflavus EC30, a genome-scale metabolic model of Enterococcus casseliflavus EC30, version 2.01. It holds 12 reactions and 12 genes.

1. ATP synthase (four protons for one ATP) (ATPS4), EC 3.6.3.14
   ADP [cytosol] + 4 H+ [extracellular space] + phosphate [cytosol] => ATP [cytosol] + H2O [cytosol] + 3 H+ [cytosol]
   Genes: EGAG_RS11425 and unknown genes and EGAG_RS11420 and unknown genes and EGAG_RS11435 and EGAG_RS11415 and unknown gene

2. cytochrome oxidase bd (ubiquinol-8: 2 protons) (CYTBD), EC 1.10.3.14
   2 H+ [cytosol] + 0.5 O2 [cytosol] + Ubiquinol-8 [cytosol] => H2O [cytosol] + 2 H+ [extracellular space] + Ubiquinone-8 [cytosol]
   Genes: (EGAG_RS06045 and EGAG_RS06040) or (EGAG_RS06050 and unknown gene and EGAG_RS06055 and unknown genes

3. frdo (FRDO), EC 1.18.1.2
   Reduced ferredoxin + NADP+ => Oxidized ferredoxin + H+ + NADPH  (cytosol)

4. hydrogenase (ubiquinone-8: 2 protons) (HYD1), EC 1.12.99.6
   Hydrogen [cytosol] + 2 H+ [cytosol] + Ubiquinone-8 [cytosol] => 2 H+ [extracellular space] + Ubiquinol-8 [cytosol]
   Genes: unknown genes and EGAG_RS06040 and unknown gene

5. NADH dehydrogenase (ubiquinone-8 ) (NADH5), EC 1.6.5.3
   H+ + NADH + Ubiquinone-8 => NAD+ + Ubiquinol-8  (cytosol)
   Genes: EGAG_RS02380 or EGAG_RS00610 or EGAG_RS06070

6. NADH dehydrogenase (ubiquinone-8 & 3.5 protons) (NADH6), EC 1.6.5.3
   4.5 H+ [cytosol] + NADH [cytosol] + Ubiquinone-8 [cytosol] => 3.5 H+ [extracellular space] + NAD+ [cytosol] + Ubiquinol-8 [cytosol]
   Genes: EGAG_RS09855

7. NADH dehydrogenase (demethylmenaquinone-8 & 2.8 protons) (NADH8), EC 1.6.5.3
   2-Demethylmenaquinone 8 [cytosol] + 3.8 H+ [cytosol] + NADH [cytosol] => 2-Demethylmenaquinol 8 [cytosol] + 2.8 H+ [extracellular space] + NAD+ [cytosol]
   Genes: EGAG_RS09855

8. NADH dehydrogenase (demethylmenaquinone-8 & 0 protons) (NADH9), EC 1.6.5.3
   2-Demethylmenaquinone 8 + H+ + NADH => 2-Demethylmenaquinol 8 + NAD+  (cytosol)
   Genes: EGAG_RS06070 or EGAG_RS00610 or EGAG_RS02380

9. cytochrome oxidase bd (menaquinol-8: 2 protons) (CYTBD2), EC 1.10.3.12
   2 H+ [cytosol] + Menaquinol 8 [cytosol] + 0.5 O2 [cytosol] => H2O [cytosol] + 2 H+ [extracellular space] + Menaquinone 8 [cytosol]
   Genes: EGAG_RS06040 or EGAG_RS06045

10. NADH dehydrogenase (menaquinone-8 & 0 protons) (NADH10), EC 1.6.5.3
   H+ + Menaquinone 8 + NADH => Menaquinol 8 + NAD+  (cytosol)
   Genes: EGAG_RS00610 or EGAG_RS02380 or EGAG_RS06070

11. NADH dehydrogenase (menaquinone-8 & 2 protons) (NADH7), EC 1.6.5.3
   3 H+ [cytosol] + Menaquinone 8 [cytosol] + NADH [cytosol] => 2 H+ [extracellular space] + Menaquinol 8 [cytosol] + NAD+ [cytosol]
   Genes: EGAG_RS09855

12. bio1
   0.0079397 10-Formyltetrahydrofolate + 0.0079397 2-Demethylmenaquinone 8 + 0.0079397 5-Methyltetrahydrofolate + 0.0079397 acyl carrier protein + 0.0018061 Peptidoglycan polymer (n subunits) + 0.0079397 Adenosylcobalamin + 0.0018061 Anteisoheptadecanoyllipoteichoic acid (n=24), linked, unsubstituted + 0.0018061 Anteisoheptadecanoyllipoteichoic acid (n=24), linked, N-acetyl-D-glucosamine + 0.0018061 Anteisoheptadecanoyllipoteichoic acid (n=24), linked, D-alanine substituted + 0.0018061 Anteisoheptadecanoyllipoteichoic acid (n=24), linked, glucose substituted + 0.26756 L-alanine + 0.0079397 S-Adenosyl-L-methionine + 0.1934 L-arginine + 0.14833 L-asparagine + 0.14833 L-aspartate + 41.2914 ATP + 0.0079397 calcium(2+) + 0.0079397 Chloride + 0.0085871 cardiolipin (tetraoctadecanoyl, n-C18:0) + 0.0085871 cardiolipin (14-methyl-hexadecanoyl, anteiso-C17) + 0.0085871 cardiolipin (15-methyl-hexadecanoyl, iso-C17) + 0.0079397 CoA + 0.0079397 Co2+ + 0.026124 CTP + 0.0079397 Cu2+ + 0.056954 L-cysteine + 0.015292 dATP + 0.011583 dCTP + 0.011583 dGTP + DNA replication + 0.015292 dTTP + 0.0079397 FAD + 0.0079397 Fe2+ + 0.0079397 Fe3+ + 0.261 L-glutamine + 0.261 L-glutamate + 0.40933 Glycine + 0.0018061 glycerol teichoic acid (n=45), linked, unsubstituted + 0.0018061 glycerol teichoic acid (n=45), linked, D-ala substituted + 0.0018061 glycerol teichoic acid (n=45), linked, glucose substituted + 0.0079397 Reduced glutathione + 0.042403 GTP + 41.257 H+ + 0.081948 L-histidine + 0.0018061 Isoheptadecanoyllipoteichoic acid (n=24), linked, unsubstituted + 0.0018061 Isoheptadecanoyllipoteichoic acid (n=24), linked, N-acetyl-D-glucosamine + 0.0018061 Isoheptadecanoyllipoteichoic acid (n=24), linked, D-alanine substituted + 0.0018061 Isoheptadecanoyllipoteichoic acid (n=24), linked, glucose substituted + 0.27043 L-isoleucine + 0.0079397 potassium + 0.34746 L-leucine + 0.3237 L-lysine + 0.1135 L-methionine + 0.0079397 magnesium + 0.0079397 Mn2+ + 0.0079397 Menaquinone 8 + 0.0079397 NAD+ + 0.0079397 NADP+ + 0.0085871 phosphatidylethanolamine (dioctadecanoyl, n-C18:0) + 0.0085871 Phosphatidylethanolamine (14-methyl-hexadecanoyl, anteiso-C17) + 0.0085871 Phosphatidylethanolamine (15-methyl-hexadecanoyl, iso-C17) + 0.0085871 Phosphatidylglycerol (dioctadecanoyl, n-C18:0) + 0.0085871 Phosphatidylglycerol (14-methyl-hexadecanoyl, anteiso-C17) + 0.0085871 Phosphatidylglycerol (15-methyl-hexadecanoyl, iso-C17) + 0.17619 L-phenylalanine + 0.0079397 Protoheme + 0.16103 L-proline + Protein biosynthesis + 0.0079397 Putrescine + 0.0079397 Pyridoxal 5-phosphate + 0.0079397 Ubiquinone-8 + 0.0079397 Riboflavin + RNA transcription + 0.21675 L-serine + 0.0079397 Siroheme + 0.0079397 sulfate + 0.0079397 Spermidine + 0.0018061 Stearoyllipoteichoic acid (n=24), linked, unsubstituted + 0.0018061 Stearoyllipoteichoic acid (n=24), linked, N-acetyl-D-glucosamine + 0.0018061 Stearoyllipoteichoic acid (n=24), linked, D-alanine substituted + 0.0018061 Stearoyllipoteichoic acid (n=24), linked, glucose substituted + 0.0018061 minor teichoic acid (acetylgalactosamine glucose phosphate, n=30) + 0.0079397 5,6,7,8-Tetrahydrofolate + 0.0079397 Thiamine diphosphate + 0.18684 L-threonine + 0.054496 L-tryptophan + 0.11104 L-tyrosine + 0.0018061 Undecaprenyl diphosphate + 0.028225 UTP + 0.30772 L-valine + 0.0079397 Zinc => 0.0072242 Peptidoglycan polymer (n-1 subunits) + 41.257 ADP + 0.0079397 apoprotein + Produced biomass + 0.0079397 Cobinamide + 0.0079397 5,6-Dimethylbenzimidazole + 45.354 H2O + 41.2491 phosphate + 0.1849 Diphosphate  (cytosol)